One subsystem of AGORA2 Escherichia coli P0302308 13, a genome-scale metabolic model of Escherichia coli P0302308 13, version 2.01: 10 reactions and 9 genes.

reaction | equation | compartment | EC | gene rule | PMID
(S)-3-Hydroxybutanoyl-coa[c] 3-epimerase | (S)-3-hydroxybutanoyl-CoA(4-) <=> (R)-3-hydroxybutanoyl-CoA(4-) | cytosol | 5.1.2.3 | ECP030230813_RS14695 or ECP030230813_RS22915 | -
Acetyl-CoA:acetoacetyl-CoA transferase, reversible | Acetoacetyl-CoA + Acetate <=> Acetoacetate + Acetyl-CoA | cytosol | 2.8.3.8 | ECP030230813_RS11305 and ECP030230813_RS11305 | -
(R)-3-Hydroxybutanoate:NAD+ oxidoreductase | (R)-3-hydroxybutyrate + NAD+ <=> Acetoacetate + H+ + NADH | cytosol | 1.1.1.30 | ECP030230813_RS16720 | -
Acetyl-CoA:butyrate-CoA transferase, reversible | Acetate + Butanoyl-CoA <=> Acetyl-CoA + Butyrate | cytosol | 2.8.3.8 | ECP030230813_RS11305 and ECP030230813_RS11305 | -
glutaryl-CoA dehydrogenase | FAD + glutaryl-CoA(5-) + H+ => crotonoyl-CoA(4-) + CO2 + FADH2 | cytosol | 1.3.8.6 | - | -
acyl-CoA dehydrogenase (butanoyl-CoA) | crotonoyl-CoA(4-) + H+ + NADH <=> Butanoyl-CoA + NAD+ | cytosol | 1.3.8.1 | ECP030230813_RS03655 | -
Hydroxymethylglutaryl-CoA lyase | Hydroxymethylglutaryl-CoA => Acetoacetate + Acetyl-CoA | cytosol | 4.1.3.4 | ECP030230813_RS25340 | -
malate decarboxylating oxidoreductase (decarboxylating) | D-Malate + NAD+ => CO2 + NADH + Pyruvate | cytosol | 1.1.1.83 | ECP030230813_RS11885 and ECP030230813_RS11885 | -
succinate-semialdehyde dehydrogenase (NAD), reversible | H2O + NAD+ + Succinic semialdehyde <=> 2 H+ + NADH + Succinate | cytosol | 1.2.1.16, 1.2.1.24 | ECP030230813_RS10580 | -
succinate-semialdehyde dehydrogenase (NADP), reversible | H2O + NADP+ + Succinic semialdehyde <=> 2 H+ + NADPH + Succinate | cytosol | 1.2.1.16 | ECP030230813_RS16330 | -

Subsystem: Butanoate metabolism